One subsystem of Path2Models BMID000000142250, a genome-scale metabolic model of Escherichia coli O55:H7 str. RM12579: 28 reactions and 66 genes.
The model assigns no subsystems; reactions are grouped by the KEGG pathway of their KEGG reaction, so a group may be only a fragment of its pathway. Arrows are two-way because the pipeline did not curate directions.

1. Succinate:CoA ligase (ADP-forming), EC 6.2.1.4, 6.2.1.5
   ADP + phosphate + succinyl-CoA(5-) <-> CoA + succinate(2-) + ATP  (intracellular)
   Genes: ECO55CA74_04295 or ECO55CA74_04300

2. Succinate:(acceptor) oxidoreductase, EC 1.3.5.1, 1.3.99.1
   H(+) + succinate(2-) + FAD <-> H(+) + FADH2 + fumarate(2-)  (intracellular)
   Genes: ECO55CA74_04260 or ECO55CA74_04265 or ECO55CA74_04270 or ECO55CA74_04275 or ECO55CA74_23885 or ECO55CA74_23890 or ECO55CA74_23895 or ECO55CA74_23900

3. (S)-malate hydro-lyase (fumarate-forming), EC 4.2.1.2
   H2O + fumarate(2-) <-> (S)-malate  (intracellular)
   Genes: ECO55CA74_04320 or ECO55CA74_09845 or ECO55CA74_09850 or ECO55CA74_23720

4. (S)-malate:NAD+ oxidoreductase, EC 1.1.1.299, 1.1.1.37, 1.1.1.38
   H(+) + NADH(2-) + oxaloacetate <-> NAD(+) + (S)-malate  (intracellular)
   Genes: ECO55CA74_18880

5. succinyl-CoA:malate CoA-transferase, EC 2.8.3.-
   succinyl-CoA(5-) + (S)-malate <-> (S)-malyl-CoA + succinate(2-)  (intracellular)
   Genes: ECO55CA74_04295 or ECO55CA74_04300

6. (S)-3-Hydroxybutanoyl-CoA:NAD+ oxidoreductase, EC 1.1.1.157, 1.1.1.211, 1.1.1.35
   H(+) + NADH(2-) + acetoacetyl-CoA(4-) <-> (S)-3-hydroxybutanoyl-CoA(4-) + NAD(+)  (intracellular)
   Genes: ECO55CA74_14265 or ECO55CA74_22265

7. (S)-3-Hydroxybutanoyl-CoA hydro-lyase, EC 4.2.1.-, 4.2.1.116, 4.2.1.17, 4.2.1.55
   H2O + crotonoyl-CoA(4-) <-> (S)-3-hydroxybutanoyl-CoA(4-)  (intracellular)
   Genes: ECO55CA74_14265 or ECO55CA74_22265

8. 5-methyltetrahydrofolate:NAD+ oxidoreductase, EC 1.5.1.20
   H(+) + NADH(2-) + (6R)-5,10-methylenetetrahydrofolate <-> 5-methyltetrahydrofolate(2-) + NAD(+)  (intracellular)
   Genes: ECO55CA74_22795

9. isocitrate hydro-lyase (cis-aconitate-forming), EC 4.2.1.3
   H2O + cis-aconitate(3-) <-> isocitrate(3-)  (intracellular)
   Genes: ECO55CA74_00580 or ECO55CA74_04535 or ECO55CA74_07870

10. Isocitrate:NADP+ oxidoreductase (decarboxylating), EC 1.1.1.42
   CO(2) + 2-oxoglutarate + NADPH <-> NADP(+) + isocitrate(3-)  (intracellular)
   Genes: ECO55CA74_06900

11. 3-hydroxypropionate:NADP+ oxidoreductase, EC 1.1.1.-, 1.1.1.298
   H(+) + 3-oxopropanoate + NADPH <-> NADP(+) + 3-hydroxypropanoate  (intracellular)
   Genes: ECO55CA74_09355 or ECO55CA74_06070

12. 5,10-methylenetetrahydrofolate:NADP+ oxidoreductase, EC 1.5.1.5
   (6R)-5,10-methylenetetrahydrofolate + NADP(+) <-> (6R)-5,10-methenyltetrahydrofolate + NADPH  (intracellular)
   Genes: ECO55CA74_03170

13. 5,10-Methenyltetrahydrofolate 5-hydrolase (decyclizing), EC 3.5.4.9, 6.3.4.3
   H2O + (6R)-5,10-methenyltetrahydrofolate <-> H(+) + 10-formyltetrahydrofolate(2-)  (intracellular)
   Genes: ECO55CA74_03170

14. Formate:tetrahydrofolate ligase (ADP-forming), EC 3.5.4.9, 6.3.4.3
   ATP + formate + (6S)-5,6,7,8-tetrahydrofolate <-> 10-formyltetrahydrofolate(2-) + ADP + phosphate  (intracellular)
   Genes: ECO55CA74_11070 or ECO55CA74_14965 or ECO55CA74_23090

15. formate:NADP+ oxidoreductase, EC 1.2.1.2, 1.2.1.43
   formate + NADP(+) <-> CO(2) + NADPH  (intracellular)
   Genes: ECO55CA74_08990 or ECO55CA74_08995 or ECO55CA74_09000 or ECO55CA74_22490 or ECO55CA74_22495 or ECO55CA74_22500 or ECO55CA74_22505 or ECO55CA74_23490 or ECO55CA74_23495

16. phosphate:oxaloacetate carboxy-lyase (adding phosphate;phosphoenolpyruvate-forming), EC 4.1.1.31
   H(+) + oxaloacetate + phosphate <-> CO(2) + H2O + phosphoenolpyruvate  (intracellular)
   Genes: ECO55CA74_22865 or ECO55CA74_19575

17. pyruvate:ferredoxin 2-oxidoreductase (CoA-acetylating), EC 1.2.7.-, 1.2.7.1
   H(+) + CO(2) + reduced ferredoxin + acetyl-CoA(4-) <-> CoA + oxidized ferredoxin + pyruvate  (intracellular)
   Genes: ECO55CA74_00560 or ECO55CA74_00565 or ECO55CA74_00570 or ECO55CA74_05110 or ECO55CA74_05540 or ECO55CA74_18295 or ECO55CA74_22840 or ECO55CA74_08580

18. 2-oxoglutarate:ferredoxin oxidoreductase (decarboxylating), EC 1.2.7.3
   2 H(+) + CO(2) + 2 reduced ferredoxin + succinyl-CoA(5-) <-> CoA + 2 oxidized ferredoxin + 2-oxoglutarate  (intracellular)
   Genes: ECO55CA74_00570 or ECO55CA74_04285 or ECO55CA74_04290

19. ATP:pyruvate,water phosphotransferase, EC 2.7.9.2
   H2O + pyruvate + ATP <-> 2 H(+) + AMP + phosphoenolpyruvate + phosphate  (intracellular)
   Genes: ECO55CA74_10310 or ECO55CA74_10175 or ECO55CA74_11100

20. citrate hydro-lyase (cis-aconitate-forming), EC 4.2.1.3, 4.2.1.4
   H2O + cis-aconitate(3-) <-> citrate  (intracellular)
   Genes: ECO55CA74_00580 or ECO55CA74_04535 or ECO55CA74_07870

21. acetyl-CoA:oxaloacetate C-acetyltransferase [(pro-S)-carboxymethyl-forming, ADP-phosphorylating], EC 2.3.3.8, 4.1.3.6
   CoA + citrate + ATP <-> acetyl-CoA(4-) + oxaloacetate + ADP + phosphate  (intracellular)
   Genes: ECO55CA74_04255 or ECO55CA74_03820 or ECO55CA74_03825 or ECO55CA74_03830

22. Acetate:CoA ligase (AMP-forming), EC 6.2.1.1
   diphosphate(3-) + AMP + acetyl-CoA(4-) <-> CoA + acetate + ATP  (intracellular)
   Genes: ECO55CA74_23440

23. ATP:acetate phosphotransferase, EC 2.7.2.1, 2.7.2.15
   acetyl phosphate(2-) + ADP <-> acetate + ATP  (intracellular)
   Genes: ECO55CA74_14040

24. Acetyl-CoA:acetyl-CoA C-acetyltransferase, EC 2.3.1.16, 2.3.1.9
   CoA + acetoacetyl-CoA(4-) <-> 2 acetyl-CoA(4-)  (intracellular)
   Genes: ECO55CA74_16675

25. acetyl-CoA:phosphate acetyltransferase, EC 2.3.1.8
   CoA + acetyl phosphate(2-) <-> acetyl-CoA(4-) + phosphate  (intracellular)
   Genes: ECO55CA74_14045 or ECO55CA74_14750

26. Acetyl-CoA:carbon-dioxide ligase (ADP-forming), EC 6.4.1.2
   H(+) + malonyl-CoA(5-) + ADP + phosphate <-> acetyl-CoA(4-) + ATP + bicarbonate  (intracellular)
   Genes: ECO55CA74_00905 or ECO55CA74_14140 or ECO55CA74_18975 or ECO55CA74_18980

27. (R)-Methylmalonyl-CoA CoA-carbonylmutase, EC 5.4.99.2
   succinyl-CoA(5-) <-> (R)-methylmalonyl-CoA(5-)  (intracellular)
   Genes: ECO55CA74_17015

28. 3-Hydroxypropionyl-CoA hydro-lyase, EC 4.2.1.116, 4.2.1.17
   H2O + acryloyl-CoA(4-) <-> 3-hydroxypropanoyl-CoA(4-)  (intracellular)
   Genes: ECO55CA74_14265 or ECO55CA74_22265

Subsystem: Carbon fixation pathways in prokaryotes